One subsystem of 2702.92 (emmamglass/bacterialvaginosis_interactions), a genome-scale metabolic model of Gardnerella vaginalis: 6 reactions and 11 genes.
The model file names no subsystems; reactions are grouped by the subsystem or pathway that their identifiers have in BiGG, VMH, KEGG or MetaCyc, so a group may be only a fragment of its pathway.
The model names genes by KEGG entries, such as pmo:Pmob_0855. These are probably homologs, not this organism's own genes.

1. Hexokinase, EC 2.7.1.1, 2.7.1.2
   D-Glucose + ATP <=> ADP + H+ + D-glucose-6-phosphate  (cytosol)
   Genes: pmo:Pmob_0855 or tto:Thethe_01622 or art:Arth_0580 or gvg:HMPREF0421_20897 or cth:Cthe_0390 or gvh:HMPREF9231_0053

2. Dttp:Alpha-D-Glucose-1-Phosphate Thymidylyltransferase, EC 2.7.7.24
   TTP + Glucose-1-phosphate <=> PPi + dTDPglucose  (cytosol)
   Genes: gvg:HMPREF0421_20399

3. Dtdp-Glucose 4,6-Dehydratase, EC 4.2.1.46
   dTDPglucose => dTDP-4-oxo-6-deoxy-D-glucose + H2O  (cytosol)
   Genes: gvh:HMPREF9231_1155

4. dTDP-4-dehydro-6-deoxy-D-glucose 3,5-epimerase, EC 5.1.3.13
   dTDP-4-oxo-6-deoxy-D-glucose <=> dTDP-4-oxo-L-rhamnose  (cytosol)
   Genes: mhos:CXR34_13810

5. 1D-myo-inositol-3-phosphate lyase (isomerizing), EC 5.5.1.4
   6-O-phosphonato-alpha-D-glucopyranose => Inositol 3-phosphate  (cytosol)
   Genes: gvh:HMPREF9231_1287

6. Myo-Inositol-1(Or 4)-Monophosphatase, EC 3.1.3.25
   Inositol 3-phosphate + H2O => Phosphate + L-Inositol  (cytosol)
   Genes: gvg:HMPREF0421_20796

Subsystem: Streptomycin biosynthesis